One subsystem of AGORA2 Shigella flexneri 2002017, a genome-scale metabolic model of Shigella flexneri 2002017, version 2.01: 13 reactions and 14 genes.

1. 5-Hydroxy-L-Tryptophan Decarboxy-Lyase, EC 4.1.1.28
   5-hydroxy-L-tryptophan + H+ => CO2 + Serotonin  (cytosol)
   Genes: g.2556.peg.4870
   MetaNetX MNXR95078

2. 5-Hydroxykynurenamine Decarboxy-Lyase, EC 4.1.1.28
   5-hydroxykynurenine + H+ => 5-Hydroxykynurenamine + CO2  (cytosol)
   Genes: g.2556.peg.4870
   MetaNetX MNXR279

3. Acetyl Coenzyme A C-Acetyltransferase, EC 2.3.1.9
   2 Acetyl-CoA <=> Acetoacetyl-CoA + CoA  (cytosol)
   Genes: (g.2556.peg.3075 or g.2556.peg.2937) or (g.2556.peg.2042 or g.2556.peg.3075)
   Rhea 21039; KEGG R00238; MetaNetX MNXR95194

4. anthranilate synthase, EC 4.1.3.27
   chorismate + L-glutamine => anthranilate + L-glutamate + H+ + Pyruvate  (cytosol)
   Genes: 591020.3.1540_2_5.peg or 591020.3.1541_1.peg
   MetaNetX MNXR32743

5. anthranilate phosphoribosyltransferase, EC 2.4.2.18
   anthranilate + 5-Phospho-alpha-D-ribose 1-diphosphate => Diphosphate + N-(5-Phospho-D-ribosyl)anthranilate  (cytosol)
   Genes: 591020.3.1540_2_5.peg
   MetaNetX MNXR68365

6. phosphoribosylanthranilate isomerase, EC 5.3.1.24
   N-(5-Phospho-D-ribosyl)anthranilate <=> 1-(2-Carboxyphenylamino)-1-deoxy-D-ribulose 5-phosphate  (cytosol)
   Genes: 591020.3.1539_9_6.peg
   MetaNetX MNXR4422

7. indole-3-glycerol-phosphate synthase, EC 4.1.1.48
   1-(2-Carboxyphenylamino)-1-deoxy-D-ribulose 5-phosphate + H+ => C-(3-Indolyl)-glycerol 3-phosphate + CO2 + H2O  (cytosol)
   Genes: 591020.3.1539_9_6.peg
   MetaNetX MNXR3091

8. tryptophan synthase (indoleglycerol phosphate), EC 4.2.1.20
   C-(3-Indolyl)-glycerol 3-phosphate + L-serine => Glyceraldehyde 3-phosphate + H2O + L-tryptophan  (cytosol)
   Genes: 591020.3.1537_10.peg or 591020.3.1538_11.peg
   MetaNetX MNXR7565

9. L-Tryptophan Decarboxy-Lyase, EC 4.1.1.28
   H+ + L-tryptophan => CO2 + Tryptamine  (cytosol)
   Genes: g.2556.peg.4870
   Rhea 30342; KEGG R00685; MetaNetX MNXR101250

10. Tryptophanase (L-tryptophan) irreversible
   H2O + L-tryptophan => Indole + Ammonium + Pyruvate  (cytosol)
   Genes: g.2556.peg.3778

11. tryptophan synthase (indole), EC 4.2.1.122, 4.2.1.20
   Indole + L-serine => H2O + L-tryptophan  (cytosol)
   Genes: 591020.3.peg.1537 or 591020.3.peg.1538

12. tryptophan synthase (indoleglycerol phosphate), EC 4.1.2.8, 4.2.1.20
   C-(3-Indolyl)-glycerol 3-phosphate => Glyceraldehyde 3-phosphate + Indole  (cytosol)
   Genes: 591020.3.peg.1537 or 591020.3.peg.1538

13. anthranilate synthase 2, EC 4.1.3.27
   chorismate + Ammonium => anthranilate + H2O + H+ + Pyruvate  (cytosol)
   Genes: 591020.3.peg.1540 or 591020.3.peg.1541
   MetaNetX MNXR81688

Subsystem: Tryptophan metabolism